Reactions with no subsystem in Blastococcus saxobsidens DD2 (part 2 of 2)
Subsystem of KBase model GCF_000284015.1, a genome-scale metabolic model of Blastococcus saxobsidens DD2. It holds 216 reactions and 236 genes.

107. 14-methyl-3-oxo-hexa-decanoyl-ACP:NADP+ oxidoreductase (rxn05380_c0), EC 1.1.1.0
   NADPH + H+ + 14-methyl-3-oxo-hexa-decanoyl-ACP ⇌ NADP + 14-methyl-3-hydroxy-hexa-decanoyl-ACP  (cytosol)
   Genes: BLASA_RS16595 and BLASA_RS20105 and BLASA_RS13845 and BLASA_RS16305 and BLASA_RS11415 and BLASA_RS18135 and BLASA_RS16445 and BLASA_RS14565 and BLASA_RS20840 and BLASA_RS15660 and BLASA_RS11305 and BLASA_RS01245 and BLASA_RS14155 and BLASA_RS01875 and BLASA_RS15655 and BLASA_RS02650 and BLASA_RS13770

108. 14-methyl-3-hydroxy-hexa-decanoyl-ACP hydro-lyase (rxn05381_c0), EC 4.2.1.0
   14-methyl-3-hydroxy-hexa-decanoyl-ACP → H2O + 14-methyl-trans-hexa-dec-2-enoyl-ACP  (cytosol)

109. 14-methyl-trans-hexa-dec-2-enoyl-ACP:NAD+ oxidoreductase (A-specific) (rxn05438_c0), EC 1.3.1.0
   NADH + H+ + 14-methyl-trans-hexa-dec-2-enoyl-ACP → NAD + 14-methyl-hexa-decanoyl-ACP  (cytosol)
   Genes: BLASA_RS14150

110. isohexadecanoyl-lipoteichoic acid synthesis (n=24), linked, unsubstituted (rxn10297_c0), EC 2.7.8.12
   24 CDPglycerol + Diglucosyl-1,2 diisohexadecanoylglycerol ⇌ 24 CMP + 24 H+ + Isohexadecanoyllipoteichoic acid (n=24), linked, unsubstituted  (cytosol)
   Genes: BLASA_RS04905

111. isohexadecanoyl-lipoteichoic acid synthesis (n=24), linked, N-acetylglucosamine substituted (rxn10315_c0), EC 2.7.8.-
   24 UDP-N-acetylglucosamine + Isohexadecanoyllipoteichoic acid (n=24), linked, unsubstituted ⇌ 24 UDP + Isohexadecanoyllipoteichoic acid (n=24), linked, N-acetyl-D-glucosamine  (cytosol)
   Genes: BLASA_RS17930

112. citrate hydroxymutase (rxn00973_c0), EC 4.2.1.3
   Citrate ⇌ Isocitrate  (cytosol)
   Genes: BLASA_RS14560
   KEGG R01324

113. (S,S)-Butane-2,3-diol:NAD+ oxidoreductase (rxn02632_c0)
   NAD + (S,S)-2,3-Butanediol ⇌ NADH + H+ + (S)-Acetoin  (cytosol)
   Genes: BLASA_RS11330

114. DNA replication (rxn13783_c0)
   → DNA replication  (cytosol)
   Genes: BLASA_RS23260 and BLASA_RS05315 and BLASA_RS02540 and BLASA_RS08075 and BLASA_RS17625 and BLASA_RS14870 and BLASA_RS07360 and BLASA_RS07105 and BLASA_RS02555 and BLASA_RS00055 and BLASA_RS22905 and BLASA_RS13055 and BLASA_RS17325 and BLASA_RS19320 and BLASA_RS06005 and BLASA_RS02145 and BLASA_RS10135 and BLASA_RS00005 and BLASA_RS11260 and BLASA_RS10760 and BLASA_RS11265 and BLASA_RS00050 and BLASA_RS00010 and BLASA_RS08180

115. rxn12008 (rxn12008_c0), EC 2.5.1.-
   Isopentenyldiphosphate + all-trans-Heptaprenyl diphosphate → PPi + H+ + Farnesylfarnesylgeraniol  (cytosol)
   Genes: BLASA_RS20225
   KEGG R05611

116. (E)-octaprenyl-diphosphate:isopentenyl-diphosphate octaprenyltranstransferase (rxn05028_c0), EC 2.5.1.-, 2.5.1.84, 2.5.1.85
   Isopentenyldiphosphate + Farnesylfarnesylgeraniol → PPi + H+ + Solanesyl diphosphate  (cytosol)
   Genes: BLASA_RS20225
   KEGG R07267

117. aminopeptidase (rxn12637_c0), EC 3.4.13.18
   H2O + gly-asp-L ⇌ Glycine + L-Aspartate  (cytosol)
   Genes: BLASA_RS19575 or BLASA_RS09395 or (BLASA_RS17255 and BLASA_RS10650) or BLASA_RS06095

118. Gly-Phe aminopeptidase (rxn12846_c0), EC 3.4.11.2
   H2O + Gly-Phe ⇌ Glycine + L-Phenylalanine  (cytosol)
   Genes: BLASA_RS19575 or BLASA_RS09395 or (BLASA_RS17255 and BLASA_RS10650) or BLASA_RS06095

119. aminopeptidase (rxn12641_c0), EC 3.4.13.18
   H2O + L-alanylglycine ⇌ Glycine + L-Alanine  (cytosol)
   Genes: BLASA_RS19575 or BLASA_RS09395 or (BLASA_RS17255 and BLASA_RS10650) or BLASA_RS06095

120. Gly-Try aminopeptidase (rxn12847_c0), EC 3.4.11.2
   H2O + Gly-Tyr ⇌ Glycine + L-Tyrosine  (cytosol)
   Genes: BLASA_RS19575 or BLASA_RS09395 or (BLASA_RS17255 and BLASA_RS10650) or BLASA_RS06095

121. aminopeptidase (rxn12646_c0), EC 3.4.13.18
   H2O + Gly-Gln ⇌ Glycine + L-Glutamine  (cytosol)
   Genes: BLASA_RS19575 or BLASA_RS09395 or (BLASA_RS17255 and BLASA_RS10650) or BLASA_RS06095

122. Gly-Cys aminopeptidase (rxn12844_c0), EC 3.4.11.2
   H2O + Gly-Cys ⇌ Glycine + L-Cysteine  (cytosol)
   Genes: BLASA_RS19575 or BLASA_RS09395 or (BLASA_RS17255 and BLASA_RS10650) or BLASA_RS06095

123. methionyl aminopeptidase (rxn12634_c0)
   H2O + gly-glu-L ⇌ L-Glutamate + Glycine  (cytosol)
   Genes: BLASA_RS19575 or BLASA_RS09395 or (BLASA_RS17255 and BLASA_RS10650) or BLASA_RS06095

124. 10-Formyltetrahydrofolate:L-glutamate ligase (ADP-forming) (rxn01210_c0), EC 6.3.2.12, 6.3.2.17
   ATP + L-Glutamate + 10-Formyltetrahydrofolate → ADP + Phosphate + H+ + 10-Formyl-THF-L-glutamate  (cytosol)
   Genes: BLASA_RS06965
   KEGG R01654

125. methionyl aminopeptidase (rxn12640_c0)
   H2O + ala-L-glu-L ⇌ L-Glutamate + L-Alanine  (cytosol)
   Genes: BLASA_RS19575 or BLASA_RS09395 or (BLASA_RS17255 and BLASA_RS10650) or BLASA_RS06095

126. 4-Hydroxy-L-glutamate:2-oxoglutarate aminotransferase (rxn02339_c0), EC 2.6.1.23
   2-Oxoglutarate + 4-Hydroxy-L-glutamate ⇌ L-Glutamate + 4-Hydroxy-2-oxoglutarate  (cytosol)
   Genes: BLASA_RS00255 and BLASA_RS19820
   KEGG R03266

127. Hydrogenobyrinate  <=> Hydrogenobyrinate a,c diamide (rxn11544_c0)
   H2O + 2 ATP + 2 L-Glutamine + Hydrogenobyrinate ⇌ 2 ADP + PPi + 2 L-Glutamate + H+ + Hydrogenobyrinate diamide  (cytosol)
   Genes: BLASA_RS09740

128. methionyl aminopeptidase (rxn12644_c0)
   H2O + ala-L-Thr-L ⇌ L-Alanine + L-Threonine  (cytosol)
   Genes: BLASA_RS19575 or BLASA_RS09395 or (BLASA_RS17255 and BLASA_RS10650) or BLASA_RS06095

129. aminopeptidase (rxn12639_c0), EC 3.4.13.18
   H2O + Ala-Gln ⇌ L-Alanine + L-Glutamine  (cytosol)
   Genes: BLASA_RS19575 or BLASA_RS09395 or (BLASA_RS17255 and BLASA_RS10650) or BLASA_RS06095

130. aminopeptidase (rxn12633_c0), EC 3.4.13.18
   H2O + ala-L-asp-L ⇌ L-Alanine + L-Aspartate  (cytosol)
   Genes: BLASA_RS19575 or BLASA_RS09395 or (BLASA_RS17255 and BLASA_RS10650) or BLASA_RS06095

131. aminopeptidase (rxn12642_c0), EC 3.4.13.18
   H2O + Ala-His ⇌ L-Alanine + L-Histidine  (cytosol)
   Genes: BLASA_RS19575 or BLASA_RS09395 or (BLASA_RS17255 and BLASA_RS10650) or BLASA_RS06095

132. methionyl aminopeptidase (rxn12636_c0)
   H2O + H+ + met-L-ala-L ⇌ L-Alanine + L-Methionine  (cytosol)
   Genes: BLASA_RS19575 or BLASA_RS09395 or (BLASA_RS17255 and BLASA_RS10650) or BLASA_RS06095

133. aminopeptidase (rxn12635_c0), EC 3.4.13.18
   H2O + Gly-Met ⇌ Glycine + L-Methionine  (cytosol)
   Genes: BLASA_RS19575 or BLASA_RS09395 or (BLASA_RS17255 and BLASA_RS10650) or BLASA_RS06095

134. Gly-Leu aminopeptidase (rxn12845_c0), EC 3.4.11.2
   H2O + Gly-Leu ⇌ Glycine + L-Leucine  (cytosol)
   Genes: BLASA_RS19575 or BLASA_RS09395 or (BLASA_RS17255 and BLASA_RS10650) or BLASA_RS06095

135. methionyl aminopeptidase (rxn12645_c0)
   H2O + gly-asn-L ⇌ Glycine + L-Asparagine  (cytosol)
   Genes: BLASA_RS19575 or BLASA_RS09395 or (BLASA_RS17255 and BLASA_RS10650) or BLASA_RS06095

136. NAD kinase (dTTP) (rxn10060_c0), EC 2.7.1.23
   NAD + TTP ⇌ NADP + H+ + dTDP  (cytosol)
   Genes: BLASA_RS11180

137. methionyl aminopeptidase (rxn12638_c0)
   H2O + gly-pro-L → Glycine + L-Proline  (cytosol)
   Genes: BLASA_RS19575 or BLASA_RS09395 or (BLASA_RS17255 and BLASA_RS10650) or BLASA_RS06095

138. (S)-2-methylbutanoyl-CoA:oxygen 2,3-oxidoreductase (rxn02268_c0), EC 1.3.99.2
   O2 + 2 2-Methylbutyryl-CoA → 2 H2O + 2 Tiglyl-CoA  (cytosol)
   Genes: (BLASA_RS16225 and BLASA_RS18925 and BLASA_RS07900 and BLASA_RS05390) or (BLASA_RS05640 and BLASA_RS00210 and BLASA_RS11500 and BLASA_RS12825 and BLASA_RS10725 and BLASA_RS06945 and BLASA_RS04800 and BLASA_RS16280)

139. FACOAL150(anteiso) (rxn05248_c0), EC 6.2.1.3
   ATP + CoA + fa4 → PPi + AMP + fa4coa  (cytosol)
   Genes: BLASA_RS20425 and BLASA_RS01185 and BLASA_RS02915 and BLASA_RS00880 and BLASA_RS04790 and BLASA_RS11405 and BLASA_RS00975 and BLASA_RS09545 and BLASA_RS01880 and BLASA_RS10145 and BLASA_RS21110 and BLASA_RS16235 and BLASA_RS11435 and BLASA_RS07910 and BLASA_RS19930 and BLASA_RS21125 and BLASA_RS11530 and BLASA_RS00955 and BLASA_RS04765 and BLASA_RS19985 and BLASA_RS12820 and BLASA_RS05635 and BLASA_RS14545 and BLASA_RS18140

140. NCAIR synthetase and NCAIR mutase (rxn05229_c0)
   ATP + H2CO3 + AIR → ADP + Phosphate + H+ + 5'-Phosphoribosyl-4-carboxy-5-aminoimidazole  (cytosol)
   Genes: BLASA_RS18930 and BLASA_RS18935

141. 14-methyl-trans-pentadec-2-enoyl-ACP:NAD+ oxidoreductase (A-specific) (rxn05450_c0), EC 1.3.1.0
   NADH + H+ + 14-methyl-trans-pentadec-2-enoyl-ACP → NAD + 14-methyl-pentadecanoyl-ACP  (cytosol)
   Genes: BLASA_RS14150

142. isoheptadecanoyl-lipoteichoic acid synthesis (n=24), linked, unsubstituted (rxn10292_c0), EC 2.7.8.12
   24 CDPglycerol + Diglucosyl-1,2 diisoheptadecanoylglycerol ⇌ 24 CMP + 24 H+ + Isoheptadecanoyllipoteichoic acid (n=24), linked, unsubstituted  (cytosol)
   Genes: BLASA_RS04905

143. isoheptadecanoyl-lipoteichoic acid synthesis (n=24), linked, N-acetylglucosamine substituted (rxn10310_c0), EC 2.7.8.-
   24 UDP-N-acetylglucosamine + Isoheptadecanoyllipoteichoic acid (n=24), linked, unsubstituted ⇌ 24 UDP + Isoheptadecanoyllipoteichoic acid (n=24), linked, N-acetyl-D-glucosamine  (cytosol)
   Genes: BLASA_RS17930

144. Acetyl-CoA:carbon-dioxide ligase (ADP-forming) (rxn06673_c0), EC 6.4.1.2
   Acetyl-CoA + Carboxybiotin-carboxyl-carrier protein → Malonyl-CoA + Holo-[carboxylase]  (cytosol)
   Genes: BLASA_RS20790 and BLASA_RS18975 and BLASA_RS03335
   KEGG R04386

145. 10-methyl-trans-undec-2-enoyl-ACP:NAD+ oxidoreductase (A-specific) (rxn05448_c0), EC 1.3.1.0
   NADH + H+ + 10-methyl-trans-undec-2-enoyl-ACP → NAD + 10-methyl-undecanoyl-ACP  (cytosol)
   Genes: BLASA_RS14150

146. 10-methyl-undecanoyl-ACP:malonyl-[acyl-carrier-protein] C-acyltransferase (decarboxylating) (rxn05425_c0), EC 2.3.1.0
   Malonyl-acyl-carrierprotein- + 10-methyl-undecanoyl-ACP → CO2 + ACP + 12-methyl-3-oxo-tridecanoyl-ACP  (cytosol)
   Genes: BLASA_RS08855 and BLASA_RS08845

147. 12-methyl-3-oxo-tridecanoyl-ACP:NADP+ oxidoreductase (rxn05426_c0), EC 1.1.1.0
   NADPH + H+ + 12-methyl-3-oxo-tridecanoyl-ACP ⇌ NADP + 12-methyl-3-hydroxy-tridecanoyl-ACP  (cytosol)
   Genes: BLASA_RS16595 and BLASA_RS20105 and BLASA_RS13845 and BLASA_RS18135 and BLASA_RS11415 and BLASA_RS16305 and BLASA_RS16445 and BLASA_RS20840 and BLASA_RS14565 and BLASA_RS15660 and BLASA_RS11305 and BLASA_RS01875 and BLASA_RS14155 and BLASA_RS01245 and BLASA_RS15655 and BLASA_RS02650 and BLASA_RS13770

148. 6-methyl-trans-hept-2-enoyl-ACP:NAD+ oxidoreductase (A-specific) (rxn05446_c0), EC 1.3.1.0
   NADH + H+ + 6-methyl-trans-hept-2-enoyl-ACP → NAD + 6-methyl-heptanoyl-ACP  (cytosol)
   Genes: BLASA_RS14150

149. 6-methyl-heptanoyl-ACP:malonyl-[acyl-carrier-protein] C-acyltransferase (decarboxylating) (rxn05417_c0), EC 2.3.1.0
   Malonyl-acyl-carrierprotein- + 6-methyl-heptanoyl-ACP → CO2 + ACP + 8-methyl-3-oxo-nonanoyl-ACP  (cytosol)
   Genes: BLASA_RS08855 and BLASA_RS08845

150. 8-methyl-3-oxo-nonanoyl-ACP:NADP+ oxidoreductase (rxn05418_c0), EC 1.1.1.0
   NADPH + H+ + 8-methyl-3-oxo-nonanoyl-ACP ⇌ NADP + 8-methyl-3-hydroxy-nonanoyl-ACP  (cytosol)
   Genes: BLASA_RS16595 and BLASA_RS20105 and BLASA_RS13845 and BLASA_RS16305 and BLASA_RS11415 and BLASA_RS18135 and BLASA_RS16445 and BLASA_RS14565 and BLASA_RS20840 and BLASA_RS15660 and BLASA_RS11305 and BLASA_RS01245 and BLASA_RS14155 and BLASA_RS01875 and BLASA_RS15655 and BLASA_RS02650 and BLASA_RS13770

151. stearoyl-lipoteichoic acid synthesis (n=24), linked, unsubstituted (rxn10291_c0), EC 2.7.8.12
   24 CDPglycerol + Diglucosyl-1,2 distearoylglycerol ⇌ 24 CMP + 24 H+ + Stearoyllipoteichoic acid (n=24), linked, unsubstituted  (cytosol)
   Genes: BLASA_RS04905

152. stearoyl-lipoteichoic acid synthesis (n=24), linked, N-acetylglucosamine substituted (rxn10309_c0), EC 2.7.8.-
   24 UDP-N-acetylglucosamine + Stearoyllipoteichoic acid (n=24), linked, unsubstituted ⇌ 24 UDP + Stearoyllipoteichoic acid (n=24), linked, N-acetyl-D-glucosamine  (cytosol)
   Genes: BLASA_RS17930

153. guanylate kinase (GMP:dATP) (rxn09562_c0)
   H+ + dATP + GMP ⇌ GDP + dADP  (cytosol)
   Genes: BLASA_RS10740

154. Isomaltose 6-alpha-D-glucanohydrolase (rxn01259_c0), EC 3.2.1.10
   H2O + Brachiose → 2 D-Glucose  (cytosol)
   Genes: BLASA_RS21650

155. D-glucose aldose-ketose-isomerase (rxn00223_c0), EC 5.3.1.5
   D-Glucose ⇌ D-Fructose  (cytosol)
   Genes: BLASA_RS16545
   KEGG R00307

156. ATP:D-fructose 6-phosphotransferase (rxn00547_c0), EC 2.7.1.1, 2.7.1.4
   ATP + D-Fructose ⇌ ADP + H+ + D-fructose-6-phosphate  (cytosol)
   Genes: BLASA_RS16875
   KEGG R00760

157. D-mannose-6-phosphate aldose-ketose-isomerase (rxn00559_c0), EC 5.3.1.8
   D-mannose-6-phosphate ⇌ D-fructose-6-phosphate  (cytosol)
   Genes: BLASA_RS13750 and BLASA_RS18780
   KEGG R00772

158. D-glucose-6-phosphate aldose-ketose-isomerase (rxn00558_c0), EC 5.3.1.9
   D-glucose-6-phosphate ⇌ D-fructose-6-phosphate  (cytosol)
   Genes: BLASA_RS14710 and BLASA_RS05065
   KEGG R00771

159. RNA transcription (rxn13784_c0)
   → RNA transcription  (cytosol)
   Genes: BLASA_RS19545 and BLASA_RS17230 and BLASA_RS19725 and BLASA_RS19720 and BLASA_RS15050 and BLASA_RS23000 and BLASA_RS17345 and BLASA_RS23090 and BLASA_RS17055

160. Ferrocytochrome-c:oxygen oxidoreductase (rxn00058_c0), EC 1.7.2.1, 1.9.3.1
   O2 + 4 H+ + 4 Cytochrome c2+ ⇌ 2 H2O + 4 Cytochrome c3+  (cytosol)
   Genes: (BLASA_RS13840 and BLASA_RS13960 and BLASA_RS09465) or (BLASA_RS13965 and BLASA_RS05255 and BLASA_RS13835 and BLASA_RS22310) or BLASA_RS09490
   KEGG R00081

161. aldehyde dehydrogenase (aminoacetaldehyde, NAD) (rxn05735_c0)
   H2O + NAD + Aminoacetaldehyde → NADH + Glycine + 2 H+  (cytosol)
   Genes: BLASA_RS19135 and BLASA_RS00895 and BLASA_RS06350 and BLASA_RS16475 and BLASA_RS19140 and BLASA_RS07680

162. aminopeptidase (rxn12643_c0), EC 3.4.13.18
   H2O + Ala-Leu → L-Alanine + L-Leucine  (cytosol)
   Genes: BLASA_RS19575 or BLASA_RS09395 or (BLASA_RS17255 and BLASA_RS10650) or BLASA_RS06095

163. isotetradecanoyl-lipoteichoic acid synthesis (n=24), linked, unsubstituted (rxn10294_c0), EC 2.7.8.12
   24 CDPglycerol + Diglucosyl-1,2 diisotetradecanoylglycerol ⇌ 24 CMP + 24 H+ + Isotetradecanoyllipoteichoic acid (n=24), linked, unsubstituted  (cytosol)
   Genes: BLASA_RS04905

164. isotetradecanoyl-lipoteichoic acid synthesis (n=24), linked, N-acetylglucosamine substituted (rxn10312_c0), EC 2.7.8.-
   24 UDP-N-acetylglucosamine + Isotetradecanoyllipoteichoic acid (n=24), linked, unsubstituted ⇌ 24 UDP + Isotetradecanoyllipoteichoic acid (n=24), linked, N-acetyl-D-glucosamine  (cytosol)
   Genes: BLASA_RS17930

165. FACOAL170(anteiso) (rxn05251_c0), EC 6.2.1.3
   ATP + CoA + fa12 → PPi + AMP + fa12coa  (cytosol)
   Genes: BLASA_RS20425 and BLASA_RS01185 and BLASA_RS02915 and BLASA_RS00880 and BLASA_RS04790 and BLASA_RS11405 and BLASA_RS00975 and BLASA_RS09545 and BLASA_RS01880 and BLASA_RS10145 and BLASA_RS21110 and BLASA_RS16235 and BLASA_RS11435 and BLASA_RS07910 and BLASA_RS19930 and BLASA_RS21125 and BLASA_RS11530 and BLASA_RS00955 and BLASA_RS12820 and BLASA_RS19985 and BLASA_RS04765 and BLASA_RS05635 and BLASA_RS14545 and BLASA_RS18140

166. Protein biosynthesis (rxn13782_c0)
   → Protein biosynthesis  (cytosol)
   Genes: BLASA_RS10560 and BLASA_RS22895 and BLASA_RS17600 and BLASA_RS19640 and BLASA_RS23095 and BLASA_RS11120 and BLASA_RS10775 and BLASA_RS17960 and BLASA_RS19710 and BLASA_RS19620 and BLASA_RS19840 and BLASA_RS11035 and BLASA_RS17220 and BLASA_RS17385 and BLASA_RS19660 and BLASA_RS06955 and BLASA_RS01145 and BLASA_RS19645 and BLASA_RS07015 and BLASA_RS11030 and BLASA_RS09355 and BLASA_RS17590 and BLASA_RS07110 and BLASA_RS17245 and BLASA_RS17165 and BLASA_RS02740 and BLASA_RS11070 and BLASA_RS19650 and BLASA_RS17350 and BLASA_RS19630 and BLASA_RS17500 and BLASA_RS19625 and BLASA_RS19595 and BLASA_RS17605 and BLASA_RS19610 and BLASA_RS07010 and BLASA_RS22910 and BLASA_RS19795 and BLASA_RS22900 and BLASA_RS10465 and BLASA_RS19680 and BLASA_RS19555 and BLASA_RS19655 and BLASA_RS10570 and BLASA_RS19675 and BLASA_RS19670 and BLASA_RS19550 and BLASA_RS19565 and BLASA_RS19635 and BLASA_RS19705 and BLASA_RS19615 and BLASA_RS19790 and BLASA_RS19785 and BLASA_RS19690 and BLASA_RS17990 and BLASA_RS19590 and BLASA_RS02675 and BLASA_RS19665 and BLASA_RS16990 and BLASA_RS19540 and BLASA_RS19560 and BLASA_RS19485 and BLASA_RS02580 and BLASA_RS19685 and BLASA_RS10065 and BLASA_RS19605 and BLASA_RS19600 and BLASA_RS10605 and BLASA_RS11065 and BLASA_RS19215 and BLASA_RS03415 and BLASA_RS19480 and BLASA_RS20725

167. acyl-CoA dehydrogenase (decanoyl-CoA) (rxn10012_c0)
   NADH + H+ + (2E)-Decenoyl-CoA → NAD + Decanoyl-CoA  (cytosol)
   Genes: BLASA_RS16225 and BLASA_RS18925 and BLASA_RS07900 and BLASA_RS05390

168. Maltodextrin glucosidase (dextrin) (rxn09989_c0)
   5 H2O + Dextrin → 6 D-Glucose  (cytosol)
   Genes: BLASA_RS21650

169. 2-Acetolactate methylmutase (rxn02187_c0), EC 5.4.99.3
   ALCTT ⇌ 2-Oxo-3-hydroxyisovalerate  (cytosol)
   Genes: BLASA_RS00900 and BLASA_RS17545
   KEGG R03052

170. 3-Oxooctodecanoyl-ACP:malonyl-[acyl-carrier-protein] C-acyltransferase (decarboxylating) (rxn05460_c0), EC 2.3.1.0
   hexadecanoyl-acp + Malonyl-acyl-carrierprotein- → CO2 + ACP + 3-Oxooctodecanoyl-ACP  (cytosol)
   Genes: BLASA_RS08855 and BLASA_RS08845

171. 3-Hydroxyoctodecanoyl-ACP:NADP+ oxidoreductase (rxn05461_c0), EC 1.1.1.0
   NADPH + H+ + 3-Oxooctodecanoyl-ACP ⇌ NADP + 3-Hydroxyoctodecanoyl-ACP  (cytosol)
   Genes: BLASA_RS16595 and BLASA_RS20105 and BLASA_RS11415 and BLASA_RS16305 and BLASA_RS18135 and BLASA_RS13845 and BLASA_RS16445 and BLASA_RS14565 and BLASA_RS15655 and BLASA_RS15660 and BLASA_RS11305 and BLASA_RS01875 and BLASA_RS14155 and BLASA_RS01245 and BLASA_RS20840 and BLASA_RS02650 and BLASA_RS13770

172. rxn04132 (rxn04132_c0)
   H2O + 5-Hydroxyisourate → CO2 + H+ + (R)-Allantoin  (cytosol)
   KEGG R06063

173. anteisopentadecanoyl-lipoteichoic acid synthesis (n=24), linked, unsubstituted (rxn10296_c0), EC 2.7.8.12
   24 CDPglycerol + Diglucosyl-1,2 dianteisopentadecanoylglycerol ⇌ 24 CMP + 24 H+ + Anteisopentadecanoyllipoteichoic acid (n=24), linked, unsubstituted  (cytosol)
   Genes: BLASA_RS04905

174. anteisopentadecanoyl-lipoteichoic acid synthesis (n=24), linked, N-acetylglucosamine substituted (rxn10314_c0), EC 2.7.8.-
   24 UDP-N-acetylglucosamine + Anteisopentadecanoyllipoteichoic acid (n=24), linked, unsubstituted ⇌ 24 UDP + Anteisopentadecanoyllipoteichoic acid (n=24), linked, N-acetyl-D-glucosamine  (cytosol)
   Genes: BLASA_RS17930

175. anteisoheptadecanoyl-lipoteichoic acid synthesis (n=24), linked, unsubstituted (rxn10293_c0), EC 2.7.8.12
   24 CDPglycerol + Diglucosyl-1,2 dianteisoheptadecanoylglycerol ⇌ 24 CMP + 24 H+ + Anteisoheptadecanoyllipoteichoic acid (n=24), linked, unsubstituted  (cytosol)
   Genes: BLASA_RS04905

176. anteisoheptadecanoyl-lipoteichoic acid synthesis (n=24), linked, N-acetylglucosamine substituted (rxn10311_c0), EC 2.7.8.-
   24 UDP-N-acetylglucosamine + Anteisoheptadecanoyllipoteichoic acid (n=24), linked, unsubstituted ⇌ 24 UDP + Anteisoheptadecanoyllipoteichoic acid (n=24), linked, N-acetyl-D-glucosamine  (cytosol)
   Genes: BLASA_RS17930

177. sulphite reductase (rxn05902_c0), EC 1.8.7.1
   3 H2O + H2S + 3 Oxidizedferredoxin ⇌ 6 H+ + Sulfite + 3 Reducedferredoxin  (cytosol)
   Genes: BLASA_RS04255

178. FACOAL140(ISO) (rxn05247_c0), EC 6.2.1.3
   ATP + CoA + fa1 → PPi + AMP + fa1coa  (cytosol)
   Genes: BLASA_RS20425 and BLASA_RS01185 and BLASA_RS02915 and BLASA_RS00880 and BLASA_RS04790 and BLASA_RS11405 and BLASA_RS00975 and BLASA_RS09545 and BLASA_RS01880 and BLASA_RS10145 and BLASA_RS21110 and BLASA_RS16235 and BLASA_RS11435 and BLASA_RS07910 and BLASA_RS19930 and BLASA_RS21125 and BLASA_RS11530 and BLASA_RS00955 and BLASA_RS04765 and BLASA_RS19985 and BLASA_RS12820 and BLASA_RS05635 and BLASA_RS14545 and BLASA_RS18140

179. 4-methyl-trans-pent-2-enoyl-ACP:NAD+ oxidoreductase (A-specific) (rxn05445_c0), EC 1.3.1.0
   NADH + H+ + 4-methyl-trans-pent-2-enoyl-ACP → NAD + 4-methyl-pentanoyl-ACP  (cytosol)
   Genes: BLASA_RS14150

180. 4-methyl-pentanoyl-ACP:malonyl-[acyl-carrier-protein] C-acyltransferase (decarboxylating) (rxn05413_c0), EC 2.3.1.0
   Malonyl-acyl-carrierprotein- + 4-methyl-pentanoyl-ACP → CO2 + ACP + 6-methyl-3-oxo-heptanoyl-ACP  (cytosol)
   Genes: BLASA_RS08855 and BLASA_RS08845

181. 6-methyl-3-oxo-heptanoyl-ACP:NADP+ oxidoreductase (rxn05414_c0), EC 1.1.1.0
   NADPH + H+ + 6-methyl-3-oxo-heptanoyl-ACP ⇌ NADP + 6-methyl-3-hydroxy-heptanoyl-ACP  (cytosol)
   Genes: BLASA_RS16595 and BLASA_RS20105 and BLASA_RS13845 and BLASA_RS18135 and BLASA_RS11415 and BLASA_RS16305 and BLASA_RS16445 and BLASA_RS14565 and BLASA_RS20840 and BLASA_RS15660 and BLASA_RS11305 and BLASA_RS01245 and BLASA_RS01875 and BLASA_RS14155 and BLASA_RS15655 and BLASA_RS02650 and BLASA_RS13770

182. 12-methyl-trans-tridec-2-enoyl-ACP:NAD+ oxidoreductase (A-specific) (rxn05449_c0), EC 1.3.1.0
   NADH + H+ + 12-methyl-trans-tridec-2-enoyl-ACP → NAD + 12-methyl-tridecanoyl-ACP  (cytosol)
   Genes: BLASA_RS14150

183. 12-methyl-tridecanoyl-ACP:malonyl-[acyl-carrier-protein] C-acyltransferase (decarboxylating) (rxn05429_c0), EC 2.3.1.0
   Malonyl-acyl-carrierprotein- + 12-methyl-tridecanoyl-ACP → CO2 + ACP + 14-methyl-3-oxo-pentadecanoyl-ACP  (cytosol)
   Genes: BLASA_RS08855 and BLASA_RS08845

184. 14-methyl-3-oxo-pentadecanoyl-ACP:NADP+ oxidoreductase (rxn05430_c0), EC 1.1.1.0
   NADPH + H+ + 14-methyl-3-oxo-pentadecanoyl-ACP ⇌ NADP + 14-methyl-3-hydroxy-pentadecanoyl-ACP  (cytosol)
   Genes: BLASA_RS16595 and BLASA_RS20105 and BLASA_RS13845 and BLASA_RS16305 and BLASA_RS11415 and BLASA_RS18135 and BLASA_RS16445 and BLASA_RS20840 and BLASA_RS14565 and BLASA_RS15660 and BLASA_RS11305 and BLASA_RS01245 and BLASA_RS14155 and BLASA_RS01875 and BLASA_RS15655 and BLASA_RS02650 and BLASA_RS13770

185. Glycerone phosphate phosphohydrolase (alkaline optimum) (rxn00743_c0), EC 3.1.3.1, 3.1.3.2
   H2O + Glycerone-phosphate → Phosphate + Glycerone  (cytosol)
   Genes: BLASA_RS17195
   KEGG R01010

186. 4a-hydroxytetrahydrobiopterin hydro-lyase (rxn03236_c0), EC 4.2.1.96
   4a-Hydroxytetrahydrobiopterin ⇌ H2O + Dihydrobiopterin  (cytosol)
   Genes: BLASA_RS04245
   KEGG R04734

187. FACOAL170(ISO) (rxn05252_c0), EC 6.2.1.3
   ATP + CoA + fa11 → PPi + AMP + fa11coa  (cytosol)
   Genes: BLASA_RS20425 and BLASA_RS01185 and BLASA_RS02915 and BLASA_RS00880 and BLASA_RS04790 and BLASA_RS11405 and BLASA_RS00975 and BLASA_RS09545 and BLASA_RS01880 and BLASA_RS10145 and BLASA_RS21110 and BLASA_RS16235 and BLASA_RS11435 and BLASA_RS07910 and BLASA_RS19930 and BLASA_RS21125 and BLASA_RS11530 and BLASA_RS00955 and BLASA_RS12820 and BLASA_RS19985 and BLASA_RS04765 and BLASA_RS05635 and BLASA_RS14545 and BLASA_RS18140

188. isopentadecanoyl-lipoteichoic acid synthesis (n=24), linked, unsubstituted (rxn10295_c0), EC 2.7.8.12
   24 CDPglycerol + Diglucosyl-1,2 diisopentadecanoylglycerol ⇌ 24 CMP + 24 H+ + Isopentadecanoyllipoteichoic acid (n=24), linked, unsubstituted  (cytosol)
   Genes: BLASA_RS04905

189. isopentadecanoyl-lipoteichoic acid synthesis (n=24), linked, N-acetylglucosamine substituted (rxn10313_c0), EC 2.7.8.-
   24 UDP-N-acetylglucosamine + Isopentadecanoyllipoteichoic acid (n=24), linked, unsubstituted ⇌ 24 UDP + Isopentadecanoyllipoteichoic acid (n=24), linked, N-acetyl-D-glucosamine  (cytosol)
   Genes: BLASA_RS17930

190. FACOAL150(ISO) (rxn05249_c0), EC 6.2.1.3
   ATP + CoA + fa3 → PPi + AMP + fa3coa  (cytosol)
   Genes: BLASA_RS20425 and BLASA_RS01185 and BLASA_RS02915 and BLASA_RS00880 and BLASA_RS04790 and BLASA_RS11405 and BLASA_RS00975 and BLASA_RS09545 and BLASA_RS01880 and BLASA_RS10145 and BLASA_RS21110 and BLASA_RS16235 and BLASA_RS11435 and BLASA_RS07910 and BLASA_RS19930 and BLASA_RS21125 and BLASA_RS11530 and BLASA_RS00955 and BLASA_RS12820 and BLASA_RS04765 and BLASA_RS19985 and BLASA_RS05635 and BLASA_RS14545 and BLASA_RS18140

191. Dihydrolipoamide:NAD+ oxidoreductase (rxn01241_c0), EC 1.8.1.4
   NAD + Dihydrolipoamide ⇌ NADH + H+ + Lipoamide  (cytosol)
   Genes: BLASA_RS09385 or BLASA_RS19045
   KEGG R01698

192. 8-methyl-trans-non-2-enoyl-ACP:NAD+ oxidoreductase (A-specific) (rxn05447_c0), EC 1.3.1.0
   NADH + H+ + 8-methyl-trans-non-2-enoyl-ACP → NAD + 8-methyl-nonanoyl-ACP  (cytosol)
   Genes: BLASA_RS14150

193. 8-methyl-nonanoyl-ACP:malonyl-[acyl-carrier-protein] C-acyltransferase (decarboxylating) (rxn05421_c0), EC 2.3.1.0
   Malonyl-acyl-carrierprotein- + 8-methyl-nonanoyl-ACP → CO2 + ACP + 10-methyl-3-oxo-undecanoyl-ACP  (cytosol)
   Genes: BLASA_RS08855 and BLASA_RS08845

194. 10-methyl-3-oxo-undecanoyl-ACP:NADP+ oxidoreductase (rxn05422_c0), EC 1.1.1.0
   NADPH + H+ + 10-methyl-3-oxo-undecanoyl-ACP ⇌ NADP + 10-methyl-3-hydroxy-undecanoyl-ACP  (cytosol)
   Genes: BLASA_RS16595 and BLASA_RS20105 and BLASA_RS11415 and BLASA_RS16305 and BLASA_RS18135 and BLASA_RS13845 and BLASA_RS16445 and BLASA_RS14565 and BLASA_RS15655 and BLASA_RS15660 and BLASA_RS11305 and BLASA_RS01875 and BLASA_RS14155 and BLASA_RS01245 and BLASA_RS20840 and BLASA_RS02650 and BLASA_RS13770

195. myristoyl-lipoteichoic acid synthesis (n=24), linked, unsubstituted (rxn10290_c0), EC 2.7.8.12
   24 CDPglycerol + Diglucosyl-1,2 dimyristoylglycerol ⇌ 24 CMP + 24 H+ + Myristoyllipoteichoic acid (n=24), linked, unsubstituted  (cytosol)
   Genes: BLASA_RS04905

196. myristoyl-lipoteichoic acid synthesis (n=24), linked, N-acetylglucosamine substituted (rxn10308_c0), EC 2.7.8.-
   24 UDP-N-acetylglucosamine + Myristoyllipoteichoic acid (n=24), linked, unsubstituted ⇌ 24 UDP + Myristoyllipoteichoic acid (n=24), linked, N-acetyl-D-glucosamine  (cytosol)
   Genes: BLASA_RS17930

197. 1,4-alpha-glucan-branching enzyme (rxn05740_c0)
   Phosphate + Glycogen ⇌ Glucose-1-phosphate + glycogen(n-1)  (cytosol)
   Genes: BLASA_RS17705

198. CDP-glycerol:poly(glycerophosphate) glycerophosphotransferase (rxn10192_c0), EC 2.7.8.12
   45 CDPglycerol + N-Acetyl-beta-D-mannosaminyl-1,4-N-acetyl-D- glucosaminyldiphosphoundecaprenol ⇌ 45 CMP + 45 H+ + Prenol-45n teichoic acid  (cytosol)
   Genes: BLASA_RS04905

199. acyl-CoA dehydrogenase (dodecanoyl-CoA) (rxn10013_c0)
   NADH + H+ + (2E)-Dodecenoyl-CoA → NAD + Lauroyl-CoA  (cytosol)
   Genes: BLASA_RS16225 and BLASA_RS07900 and BLASA_RS18925 and BLASA_RS05390

200. rxn04133 (rxn04133_c0)
   H2O + 5-Hydroxyisourate → CO2 + H+ + Allantoin  (cytosol)
   KEGG R06064

201. palmitoyl-lipoteichoic acid synthesis (n=24), linked, unsubstituted (rxn10289_c0), EC 2.7.8.12
   24 CDPglycerol + Diglucosyl-1,2 dipalmitoylglycerol ⇌ 24 CMP + 24 H+ + Palmitoyllipoteichoic acid (n=24), linked, unsubstituted  (cytosol)
   Genes: BLASA_RS04905

202. palmitoyl-lipoteichoic acid synthesis (n=24), linked, N-acetylglucosamine substituted (rxn10307_c0), EC 2.7.8.-
   24 UDP-N-acetylglucosamine + Palmitoyllipoteichoic acid (n=24), linked, unsubstituted ⇌ 24 UDP + Palmitoyllipoteichoic acid (n=24), linked, N-acetyl-D-glucosamine  (cytosol)
   Genes: BLASA_RS17930

203. Cystathionine L-homocysteine-lyase (deaminating) (rxn00950_c0), EC 4.4.1.8
   H2O + Cystathionine → NH3 + Pyruvate + Homocysteine  (cytosol)
   Genes: BLASA_RS11945
   KEGG R01285

204. 2-Acetolactate pyruvate-lyase (carboxylating) (rxn02185_c0), EC 2.2.1.6
   TPP + ALCTT ⇌ Pyruvate + 2-Hydroxyethyl-ThPP  (cytosol)
   Genes: BLASA_RS17550 and BLASA_RS17555
   KEGG R03050

205. (S)-2-Aceto-2-hydroxybutanoate pyruvate-lyase (carboxylating) (rxn03194_c0), EC 2.2.1.6
   2-Oxobutyrate + 2-Hydroxyethyl-ThPP ⇌ TPP + 2-Aceto-2-hydroxybutanoate  (cytosol)
   Genes: BLASA_RS17550 and BLASA_RS17555
   KEGG R04673

206. trans-Octodec-2-enoyl-ACP:NAD+ oxidoreductase (A-specific) (rxn05464_c0), EC 1.3.1.0
   NADH + H+ + trans-Octodec-2-enoyl-ACP → NAD + Octodecanoyl-ACP  (cytosol)
   Genes: BLASA_RS14150

207. 2-Methylpropanoyl-CoA:oxygen 2,3-oxidoreductase (rxn01923_c0), EC 1.3.99.2
   O2 + 2 Isobutyryl-CoA → 2 H2O + 2 Methacrylyl-CoA  (cytosol)
   Genes: BLASA_RS05640 and BLASA_RS00210 and BLASA_RS11500 and BLASA_RS12825 and BLASA_RS06945 and BLASA_RS16280 and BLASA_RS04800 and BLASA_RS10725

208. palmitoyl-1-acylglycerol-3-phosphate O-acyltransferase (rxn10211_c0), EC 2.3.1.51
   Palmitoyl-CoA + 1-hexadecanoyl-sn-glycerol 3-phosphate → CoA + 1,2-dihexadecanoyl-sn-glycerol 3-phosphate  (cytosol)
   Genes: BLASA_RS02435 and BLASA_RS11955 and BLASA_RS09585 and BLASA_RS11995 and BLASA_RS17440

209. 4-hydroxy-benzyl-alcohol dehydrogenase (rxn12239_c0)
   NAD + 4-Hydroxy-benzylalcohol → NADH + H+ + p-Hydroxybenzaldehyde  (cytosol)

210. 2-octaprenylphenol hydroxylase (rxn12225_c0)
   O2 + 2 2-Octaprenylphenol → 2 2-Octaprenyl-6-hydroxyphenol  (cytosol)

211. Adenosine 3',5'-bisphosphate 3'-phosphohydrolase (rxn00137_c0), EC 3.1.3.7
   H2O + Adenosine 3-5-bisphosphate → Phosphate + AMP  (cytosol)
   KEGG R00188

212. S-Adenosyl-L-methionine hydrolase (rxn00125_c0), EC 3.3.1.2
   H+ + 5-Methylthioadenosine + L-Homoserine → H2O + S-Adenosyl-L-methionine  (cytosol)
   KEGG R00175

213. Methyltransferase (rxn11944_c0), EC 2.1.1.-
   S-Adenosyl-L-methionine + Tetrahydropteroyltri-L-glutamate → S-Adenosyl-homocysteine + H+ + 5-Methyltetrahydropteroyltri-L-glutamate  (cytosol)
   Genes: BLASA_RS21765

214. 2-octaprenyl-6-methoxyphenol hydroxylase (rxn12224_c0)
   O2 + 2-Octaprenyl-6-methoxyphenol → H2O + 2-Octaprenyl-6-methoxy-1,4-benzoquinone  (cytosol)

215. peptide-methionine:thioredoxin-disulfide S-oxidoreductase (rxn07438_c0), EC 1.8.4.12
   H2O + trdox + Peptide-L-methionine ⇌ trdrd + Peptide-L-methionine (R)-S-oxide  (cytosol)
   Genes: BLASA_RS14910
   KEGG R07607

216. hydrogen peroxide reductase (thioredoxin) (rxn09296_c0), EC 1.11.1.-
   H2O2 + trdrd → 2 H2O + trdox  (cytosol)
   Genes: BLASA_RS23030 and BLASA_RS20655